1359155.3 (emmamglass/PATHGENN): Selenocompound metabolism
Organism: Anaplasma phagocytophilum str. ApWI1
4 reactions and 10 genes.
The model file names no subsystems; reactions are grouped by the subsystem or pathway that their identifiers have in BiGG, VMH, KEGG or MetaCyc, so a group may be only a fragment of its pathway.
The model names genes by KEGG entries, such as daa:AKL17_2636. These are probably homologs, not this organism's own genes.

1. 5-methyltetrahydropteroyltri-L-glutamate:L-selenohomocysteine Se-methyltransferase, EC 2.1.1.13, 2.1.1.14
   5-Methyltetrahydropteroyltri-L-glutamate + Selenohomocysteine <=> Tetrahydropteroyltri-L-glutamate + Selenomethionine  (cytosol)
   Genes: daa:AKL17_2636

2. Hydrogen selenide:NADP+ oxidoreductase, EC 1.8.1.-, 1.8.1.9
   Selenite + 3 NADPH + 4 H+ <=> 3 H2O + 3 NADP + Selenide  (cytosol)
   Genes: aph:APH_0734 or aph:APH_0658 or sali:L593_11230 or rha:RHA1_ro11234

3. methaneselenol:NADP+ oxidoreductase, EC 1.8.1.9
   Methylselenic acid + 2 NADPH + 3 H+ <=> Methaneselenol + 2 H2O + 2 NADP  (cytosol)
   Genes: aph:APH_0734 or aph:APH_0658 or sali:L593_11230 or rha:RHA1_ro11234

4. ATP:selenate adenylyltransferase, EC 2.7.7.4
   Selenate + ATP <=> PPi + Adenylylselenate  (cytosol)
   Genes: star:G3545_22785 or ksc:CD178_02331 or trb:HB776_07385 or myn:MyAD_03765 or taz:TREAZ_1731

Genes: daa:AKL17_2636, aph:APH_0734, aph:APH_0658, sali:L593_11230, rha:RHA1_ro11234, star:G3545_22785, ksc:CD178_02331, trb:HB776_07385, myn:MyAD_03765, taz:TREAZ_1731